# Biosynthesis of secondary metabolites - Blattabacterium punctulatus
KEGG pathway bpun01110
Organism: Blattabacterium punctulatus (Prokaryotes > Bacteria > Bacteroidota > Blattabacterium)
Genes are placed on KEGG's reference pathway by orthology. The organism may not use every step.
Only part of this genome's gene assignments is listed here.
Class: Pathway map

[Histidine biosynthesis, PRPP => histidine (module M00026, complete in this genome)]
Step 1: 5-Phospho-alpha-D-ribose 1-diphosphate <=> 1-(5-Phospho-D-ribosyl)-ATP. Reaction R01071.
Step 2: 1-(5-Phospho-D-ribosyl)-ATP <=> Phosphoribosyl-AMP. Reaction R04035.
Step 3: Phosphoribosyl-AMP <=> 5-(5-Phospho-D-ribosylaminoformimino)-1-(5-phosphoribosyl)-imidazole-4-carboxamide. Reaction R04037.
Step 4: 5-(5-Phospho-D-ribosylaminoformimino)-1-(5-phosphoribosyl)-imidazole-4-carboxamide <=> N-(5'-Phospho-D-1'-ribulosylformimino)-5-amino-1-(5''-phospho-D-ribosyl)-4-imidazolecarboxamide (R04640, EC 5.3.1.16). Catalysed by phosphoribosylformimino-5-aminoimidazole carboxamide ribotide isomerase: hisA (DM780_02070).
Step 5: N-(5'-Phospho-D-1'-ribulosylformimino)-5-amino-1-(5''-phospho-D-ribosyl)-4-imidazolecarboxamide <=> D-erythro-1-(Imidazol-4-yl)glycerol 3-phosphate. N-(5'-Phospho-D-1'-ribulosylformimino)-5-amino-1-(5''-phospho-D-ribosyl)-4-imidazolecarboxamide + L-Glutamine <=> D-erythro-1-(Imidazol-4-yl)glycerol 3-phosphate + 1-(5'-Phosphoribosyl)-5-amino-4-imidazolecarboxamide + L-Glutamate (R04558, EC 4.3.2.10). Catalysed by imidazole glycerol-phosphate synthase subunit HisH: hisH (DM780_02065).
Step 6: D-erythro-1-(Imidazol-4-yl)glycerol 3-phosphate <=> 3-(Imidazol-4-yl)-2-oxopropyl phosphate. Reaction R03457.
Step 7: 3-(Imidazol-4-yl)-2-oxopropyl phosphate <=> L-Histidinol phosphate. L-Histidinol phosphate + 2-Oxoglutarate <=> 3-(Imidazol-4-yl)-2-oxopropyl phosphate + L-Glutamate (R03243, EC 2.6.1.9). Catalysed by histidinol-phosphate aminotransferase: hisC (DM780_02055).
Step 8: L-Histidinol phosphate <=> L-Histidinol. Reaction R03013.
Step 9: L-Histidinol <=> L-Histidinal. L-Histidinol + NAD+ <=> L-Histidinal + NADH + H+ (R03012, EC 1.1.1.23). Catalysed by histidinol dehydrogenase: hisD (DM780_02050).
Step 10: L-Histidinal <=> L-Histidine. L-Histidinal + H2O + NAD+ <=> L-Histidine + NADH + H+ (R01163, EC 1.1.1.23). Catalysed by histidinol dehydrogenase: hisD.

[Cysteine biosynthesis, serine => cysteine (module M00021, complete in this genome)]
Step 1: L-Serine <=> O-Acetyl-L-serine. L-Serine + Acetyl-CoA <=> O-Acetyl-L-serine + CoA (R00586, EC 2.3.1.30). Catalysed by serine O-acetyltransferase: DM780_01330.
Step 2: O-Acetyl-L-serine + Hydrogen sulfide <=> L-Cysteine. O-Acetyl-L-serine + Hydrogen sulfide <=> L-Cysteine + Acetate (R00897, EC 2.5.1.47). Catalysed by cysteine synthase: cysK (DM780_01335).

[Lysine biosynthesis, DAP aminotransferase pathway, aspartate => lysine (module M00527, partly present)]
Step 1: L-Aspartate <=> 4-Phospho-L-aspartate. Reaction R00480.
Step 2: 4-Phospho-L-aspartate <=> L-Aspartate 4-semialdehyde. L-Aspartate 4-semialdehyde + Orthophosphate + NADP+ <=> 4-Phospho-L-aspartate + NADPH + H+ (R02291, EC 1.2.1.11). Catalysed by aspartate-semialdehyde dehydrogenase: DM780_01425.
Step 3: L-Aspartate 4-semialdehyde <=> (2S,4S)-4-Hydroxy-2,3,4,5-tetrahydrodipicolinate. L-Aspartate 4-semialdehyde + Pyruvate <=> (2S,4S)-4-Hydroxy-2,3,4,5-tetrahydrodipicolinate + H2O (R10147, EC 4.3.3.7). Catalysed by 4-hydroxy-tetrahydrodipicolinate synthase: DM780_01015.
Step 4: (2S,4S)-4-Hydroxy-2,3,4,5-tetrahydrodipicolinate <=> 2,3,4,5-Tetrahydrodipicolinate. 2,3,4,5-Tetrahydrodipicolinate + NAD+ + H2O <=> (2S,4S)-4-Hydroxy-2,3,4,5-tetrahydrodipicolinate + NADH + H+ (R04198, EC 1.17.1.8). Catalysed by 4-hydroxy-tetrahydrodipicolinate reductase: dapB (DM780_02630). Alternatively: 2,3,4,5-Tetrahydrodipicolinate + NADP+ + H2O <=> (2S,4S)-4-Hydroxy-2,3,4,5-tetrahydrodipicolinate + NADPH + H+ (R04199, EC 1.17.1.8). Catalysed by 4-hydroxy-tetrahydrodipicolinate reductase: dapB.
Step 5: 2,3,4,5-Tetrahydrodipicolinate <=> LL-2,6-Diaminoheptanedioate. LL-2,6-Diaminoheptanedioate + 2-Oxoglutarate <=> 2,3,4,5-Tetrahydrodipicolinate + L-Glutamate + H2O (R07613, EC 2.6.1.83). Catalysed by LL-diaminopimelate aminotransferase: DM780_01640.
Step 6: LL-2,6-Diaminoheptanedioate <=> meso-2,6-Diaminoheptanedioate (R02735, EC 5.1.1.7). Catalysed by diaminopimelate epimerase: DM780_01900.
Step 7: meso-2,6-Diaminoheptanedioate <=> L-Lysine. Reaction R00451.

[Glyoxylate cycle (module M00012, partly present)]
Step 1: Acetyl-CoA + Oxaloacetate <=> Citrate. Citrate + CoA <=> Acetyl-CoA + H2O + Oxaloacetate (R00351, EC 2.3.3.1). Catalysed by citrate synthase: gltA (DM780_02575).
Step 2: Citrate <=> cis-Aconitate. Citrate <=> cis-Aconitate + H2O (R01325, EC 4.2.1.3). Catalysed by aconitate hydratase A / 2-methylisocitrate dehydratase: DM780_00090.
Step 3: cis-Aconitate <=> Isocitrate. Isocitrate <=> cis-Aconitate + H2O (R01900, EC 4.2.1.3). Catalysed by aconitate hydratase A / 2-methylisocitrate dehydratase: DM780_00090.
Step 4: Isocitrate <=> Glyoxylate. Reaction R00479.
Step 5: Acetyl-CoA + Glyoxylate => (S)-Malate. Reaction R00472 or R00473 then R10612.
Step 6: (S)-Malate <=> Oxaloacetate. (S)-Malate + NAD+ <=> Oxaloacetate + NADH + H+ (R00342, EC 1.1.1.37). Catalysed by malate dehydrogenase: mdh (DM780_02915).

[Further reactions]
  Chorismate <=> Isochorismate (R01717, EC 5.4.4.2). Catalysed by isochorismate synthase: DM780_00925.
  Isochorismate <=> 2-Succinyl-5-enolpyruvyl-6-hydroxy-3-cyclohexene-1-carboxylate. Isochorismate + 2-Oxoglutarate <=> 2-Succinyl-5-enolpyruvyl-6-hydroxy-3-cyclohexene-1-carboxylate + CO2 (R08165, EC 2.2.1.9). Catalysed by 2-succinyl-5-enolpyruvyl-6-hydroxy-3-cyclohexene-1-carboxylate synthase: menD (DM780_00280).
  2-Succinylbenzoate <=> 2-Succinylbenzoyl-CoA. ATP + 2-Succinylbenzoate + CoA <=> AMP + Diphosphate + 2-Succinylbenzoyl-CoA (R04030, EC 6.2.1.26). Catalysed by o-succinylbenzoate---CoA ligase: DM780_01320.
  3-Methyl-2-oxobutanoic acid <=> L-Valine. L-Valine + 2-Oxoglutarate <=> 3-Methyl-2-oxobutanoic acid + L-Glutamate (R01214, EC 2.6.1.42). Catalysed by branched-chain amino acid aminotransferase: DM780_02150.
  (S)-3-Methyl-2-oxopentanoic acid <=> L-Isoleucine. L-Isoleucine + 2-Oxoglutarate <=> (S)-3-Methyl-2-oxopentanoic acid + L-Glutamate (R02199, EC 2.6.1.42). Catalysed by branched-chain amino acid aminotransferase: DM780_02150.
  L-Glutamate <=> L-Glutamyl-tRNA(Glu). tRNA(Glu) + L-Glutamate + ATP <=> L-Glutamyl-tRNA(Glu) + Diphosphate + AMP (R05578, EC 6.1.1.17). Catalysed by glutamyl-tRNA synthetase: DM780_01610.
  Glycine <=> Ammonia. Glycine + Tetrahydrofolate + NAD+ <=> 5,10-Methylenetetrahydrofolate + Ammonia + CO2 + NADH + H+ (R01221, EC 1.4.1.27). Catalysed by glycine cleavage system P protein (glycine dehydrogenase): gcvP (DM780_02910); dihydrolipoyl dehydrogenase: lpdA (DM780_00700), lpdA (DM780_01040); glycine cleavage system T protein (aminomethyltransferase): gcvT (DM780_00905); glycine cleavage system H protein: gcvH (DM780_02005).
  2,5-Diamino-6-(5-phospho-D-ribosylamino)pyrimidin-4(3H)-one <=> 5-Amino-6-(5'-phosphoribosylamino)uracil. 2,5-Diamino-6-(5-phospho-D-ribosylamino)pyrimidin-4(3H)-one + H2O <=> 5-Amino-6-(5'-phosphoribosylamino)uracil + Ammonia (R03459, EC 3.5.4.26). Catalysed by diaminohydroxyphosphoribosylaminopyrimidine deaminase / 5-amino-6-(5-phosphoribosylamino)uracil reductase: ribD (DM780_00690).
  5-Amino-6-(5'-phosphoribosylamino)uracil <=> 5-Amino-6-(5'-phospho-D-ribitylamino)uracil. 5-Amino-6-(5'-phospho-D-ribitylamino)uracil + NADP+ <=> 5-Amino-6-(5'-phosphoribosylamino)uracil + NADPH + H+ (R03458, EC 1.1.1.193). Catalysed by diaminohydroxyphosphoribosylaminopyrimidine deaminase / 5-amino-6-(5-phosphoribosylamino)uracil reductase: ribD.
  D-Ribulose 5-phosphate <=> L-3,4-Dihydroxybutan-2-one 4-phosphate. D-Ribulose 5-phosphate <=> L-3,4-Dihydroxybutan-2-one 4-phosphate + Formate (R07281, EC 4.1.99.12). Catalysed by 3,4-dihydroxy 2-butanone 4-phosphate synthase: ribB (DM780_01545).
  Riboflavin <=> FMN. ATP + Riboflavin <=> ADP + FMN (R00549, EC 2.7.1.26). Catalysed by riboflavin kinase / FMN adenylyltransferase: DM780_00330.
  FMN <=> FAD. ATP + FMN <=> Diphosphate + FAD (R00161, EC 2.7.7.2). Catalysed by riboflavin kinase / FMN adenylyltransferase: DM780_00330.
  1,4-Dihydroxy-2-naphthoate + all-trans-Polyprenyl diphosphate <=> Demethylmenaquinol. all-trans-Polyprenyl diphosphate + 1,4-Dihydroxy-2-naphthoate <=> Demethylmenaquinol + Diphosphate + CO2 (R10757, EC 2.5.1.74). Catalysed by 1,4-dihydroxy-2-naphthoate polyprenyltransferase: menA (DM780_01305).
  D-Mannose 6-phosphate <=> D-Mannose 1-phosphate (R01818, EC 5.4.2.8). Catalysed by phosphomannomutase: glmM (DM780_00750).
  2-Dehydro-3-deoxy-D-arabino-heptonate 7-phosphate <=> 3-Dehydroquinate. 2-Dehydro-3-deoxy-D-arabino-heptonate 7-phosphate <=> 3-Dehydroquinate + Orthophosphate (R03083, EC 4.2.3.4). Catalysed by 3-dehydroquinate synthase: aroB (DM780_02345).
  Phenylpyruvate <=> L-Phenylalanine. L-Phenylalanine + 2-Oxoglutarate <=> Phenylpyruvate + L-Glutamate (R00694, EC 2.6.1.1, 2.6.1.9). Catalysed by aspartate aminotransferase: DM780_01705; histidinol-phosphate aminotransferase: hisC.
  trans,trans-Farnesyl diphosphate <=> all-trans-Octaprenyl diphosphate. trans,trans-Farnesyl diphosphate + 5 Isopentenyl diphosphate <=> all-trans-Octaprenyl diphosphate + 5 Diphosphate (R09248, EC 2.5.1.90). Catalysed by octaprenyl-diphosphate synthase: DM780_01445.
  Acyl-carrier protein + Malonyl-CoA <=> Malonyl-[acyl-carrier protein]. Malonyl-CoA + Acyl-carrier protein <=> CoA + Malonyl-[acyl-carrier protein] (R01626, EC 2.3.1.39). Catalysed by [acyl-carrier-protein] S-malonyltransferase: fabD (DM780_02565).
  Acetyl-CoA <=> Malonyl-CoA. ATP + Acetyl-CoA + HCO3- <=> ADP + Orthophosphate + Malonyl-CoA (R00742, EC 6.4.1.2). Catalysed by acetyl-CoA carboxylase, biotin carboxylase subunit: accC (DM780_02460); acetyl-CoA carboxylase carboxyl transferase subunit beta: accD (DM780_02265); acetyl-CoA carboxylase biotin carboxyl carrier protein: accB (DM780_02455).
  Malonyl-CoA <=> Dodecanoyl-[acyl-carrier protein]. Malonyl-CoA + Acetyl-CoA <=> Dodecanoyl-[acyl-carrier protein] (R11671). Catalysed by [acyl-carrier-protein] S-malonyltransferase: fabD.
  L-Aspartate <=> Oxaloacetate. L-Aspartate + 2-Oxoglutarate <=> Oxaloacetate + L-Glutamate (R00355, EC 2.6.1.1). Catalysed by aspartate aminotransferase: DM780_01705.
  Pyruvate <=> Acetyl-CoA. Pyruvate + CoA + NAD+ <=> Acetyl-CoA + CO2 + NADH + H+ (R00209, EC 1.2.1.104). Catalysed by pyruvate dehydrogenase E1 component subunit alpha: pdhA (DM780_00465); dihydrolipoyl dehydrogenase: lpdA.
  L-Tyrosine <=> 3-(4-Hydroxyphenyl)pyruvate. L-Tyrosine + 2-Oxoglutarate <=> 3-(4-Hydroxyphenyl)pyruvate + L-Glutamate (R00734, EC 2.6.1.1, 2.6.1.9). Catalysed by aspartate aminotransferase: DM780_01705; histidinol-phosphate aminotransferase: hisC.
  2-Oxoglutarate <=> Succinyl-CoA. 2-Oxoglutarate + CoA + NAD+ <=> Succinyl-CoA + CO2 + NADH + H+ (R08549, EC 1.2.1.105). Catalysed by dihydrolipoyl dehydrogenase: lpdA; 2-oxoglutarate dehydrogenase E2 component (dihydrolipoamide succinyltransferase): DM780_02815.
  N-Acetyl-L-glutamate <=> N-Acetyl-L-glutamate 5-phosphate. ATP + N-Acetyl-L-glutamate <=> ADP + N-Acetyl-L-glutamate 5-phosphate (R02649, EC 2.7.2.8). Catalysed by acetylglutamate kinase: argB (DM780_01525).
  3-Phospho-D-glycerate <=> 3-Phospho-D-glyceroyl phosphate. ATP + 3-Phospho-D-glycerate <=> ADP + 3-Phospho-D-glyceroyl phosphate (R01512, EC 2.7.2.3). Catalysed by phosphoglycerate kinase: pgk (DM780_01405).
  O-Phospho-L-serine <=> 3-Phosphonooxypyruvate. O-Phospho-L-serine + 2-Oxoglutarate <=> 3-Phosphonooxypyruvate + L-Glutamate (R04173, EC 2.6.1.52). Catalysed by phosphoserine aminotransferase: DM780_02020.
  2-Oxo-5-methylthiopentanoic acid <=> Homomethionine. 2-Oxo-5-methylthiopentanoic acid + L-Amino acid <=> Homomethionine + 2-Oxo acid (R08622, EC 2.6.1.-). Catalysed by branched-chain amino acid aminotransferase: DM780_02150.
  ATP + Glycerol <=> ADP + sn-Glycerol 3-phosphate (R00847, EC 2.7.1.30). Catalysed by glycerol kinase: glpK (DM780_02170).
  D-Ribulose 5-phosphate <=> D-Xylulose 5-phosphate (R01529, EC 5.1.3.1). Catalysed by ribulose-phosphate 3-epimerase: rpe (DM780_01665).
  D-Glyceraldehyde 3-phosphate <=> 3-Phospho-D-glyceroyl phosphate. D-Glyceraldehyde 3-phosphate + Orthophosphate + NAD+ <=> 3-Phospho-D-glyceroyl phosphate + NADH + H+ (R01061, EC 1.2.1.12). Catalysed by glyceraldehyde 3-phosphate dehydrogenase (phosphorylating): gap (DM780_00215).
  D-Ribose 5-phosphate <=> D-Ribulose 5-phosphate (R01056, EC 5.3.1.6). Catalysed by ribose 5-phosphate isomerase B: DM780_01410.
  D-Glyceraldehyde 3-phosphate + Sedoheptulose 7-phosphate <=> D-Erythrose 4-phosphate + D-Fructose 6-phosphate. Sedoheptulose 7-phosphate + D-Glyceraldehyde 3-phosphate <=> D-Erythrose 4-phosphate + D-Fructose 6-phosphate (R08575, EC 2.2.1.2). Catalysed by transaldolase: fsa (DM780_01035).
  D-Fructose 6-phosphate <=> D-Fructose 1,6-bisphosphate. D-Fructose 1,6-bisphosphate + H2O <=> D-Fructose 6-phosphate + Orthophosphate (R00762, EC 3.1.3.11). Catalysed by fructose-1,6-bisphosphatase I: DM780_02415.
  2-Oxoadipate <=> Glutaryl-CoA. 2-Oxoadipate + CoA + NAD+ <=> Glutaryl-CoA + CO2 + NADH + H+ (R01933, EC 1.2.1.-). Catalysed by dihydrolipoyl dehydrogenase: lpdA; 2-oxoglutarate dehydrogenase E2 component (dihydrolipoamide succinyltransferase): DM780_02815.
  N1-(3-Aminopropyl)agmatine <=> Spermidine. N1-(3-Aminopropyl)agmatine + H2O <=> Spermidine + Urea (R10347, EC 3.5.3.24). Catalysed by N1-aminopropylagmatine ureohydrolase: speB (DM780_00295).
  (S)-Malate <=> Fumarate. (S)-Malate <=> Fumarate + H2O (R01082, EC 4.2.1.2). Catalysed by fumarate hydratase, class II: fumC (DM780_02555).
  Succinate <=> Fumarate. Quinone + Succinate <=> Hydroquinone + Fumarate (R02164, EC 1.3.5.1). Catalysed by succinate dehydrogenase flavoprotein subunit: DM780_00725; succinate dehydrogenase iron-sulfur subunit: DM780_00730.
  N-Acetylornithine <=> L-Ornithine. N-Acetylornithine + H2O <=> Acetate + L-Ornithine (R00669, EC 3.5.1.16). Catalysed by acetylornithine deacetylase: DM780_01530.
  L-Leucine <=> 4-Methyl-2-oxopentanoate. L-Leucine + 2-Oxoglutarate <=> 4-Methyl-2-oxopentanoate + L-Glutamate (R01090, EC 2.6.1.42). Catalysed by branched-chain amino acid aminotransferase: DM780_02150.
  N-Acetylornithine <=> N-Acetyl-L-glutamate 5-semialdehyde. N-Acetylornithine + 2-Oxoglutarate <=> N-Acetyl-L-glutamate 5-semialdehyde + L-Glutamate (R02283, EC 2.6.1.11). Catalysed by acetylornithine/N-succinyldiaminopimelate aminotransferase: DM780_01505, DM780_02950.
  5-Carboxyamino-1-(5-phospho-D-ribosyl)imidazole <=> 1-(5-Phospho-D-ribosyl)-5-amino-4-imidazolecarboxylate (R07405, EC 5.4.99.18). Catalysed by 5-(carboxyamino)imidazole ribonucleotide mutase: purE (DM780_02305).
  Enzyme N6-(dihydrolipoyl)lysine + NAD+ <=> Enzyme N6-(lipoyl)lysine + NADH + H+ (R07618, EC 1.8.1.4). Catalysed by dihydrolipoyl dehydrogenase: lpdA.

[Modules complete in this genome]
  Cysteine biosynthesis, serine => cysteine (M00021)
  Histidine biosynthesis, PRPP => histidine (M00026)

[Related pathways]
  Glycolysis / Gluconeogenesis; Citrate cycle (TCA cycle); Pentose phosphate pathway; Ubiquinone and other terpenoid-quinone biosynthesis; Arginine biosynthesis; Purine metabolism; Alanine, aspartate and glutamate metabolism; Glycine, serine and threonine metabolism; Monobactam biosynthesis; Cysteine and methionine metabolism; Valine, leucine and isoleucine degradation; Valine, leucine and isoleucine biosynthesis; Lysine biosynthesis; Histidine metabolism; Phenylalanine, tyrosine and tryptophan biosynthesis; Novobiocin biosynthesis; Glycerophospholipid metabolism; Glyoxylate and dicarboxylate metabolism; Butanoate metabolism; Riboflavin metabolism; Pantothenate and CoA biosynthesis; Porphyrin metabolism; Terpenoid backbone biosynthesis
